Staphylococcus aureus RF122 SEED model (ModelSEED/ProjectNotebooks): Sialic Acid Metabolism
Organism: Staphylococcus aureus RF122
6 reactions and 8 genes.

- Acetyl-CoA + D-Glucosamine1-phosphate => CoA + H+ + N-Acetyl-D-glucosamine1-phosphate in the cytosol. Acetyl-CoA:D-glucosamine-1-phosphate N-acetyltransferase (EC 2.3.1.157), encoded by peg.104.
- UTP + N-Acetyl-D-glucosamine1-phosphate <=> PPi + UDP-N-acetylglucosamine in the cytosol. UTP:N-acetyl-alpha-D-glucosamine-1-phosphate uridylyltransferase (EC 2.7.7.23), encoded by peg.1991.
- UDP-N-acetylglucosamine <=> UDP-N-acetyl-D-mannosamine in the cytosol. UDP-N-acetyl-D-glucosamine 2-epimerase (EC 5.1.3.14), encoded by (peg.1934) or (peg.215).
- N-Acetyl-D-glucosamine 6-phosphate <=> N-Acetylmannosamine 6-phosphate in the cytosol. N-Acetyl-D-glucosamine 6-phosphate 2-epimerase (EC 5.1.3.9), encoded by peg.501.
- Neu5Ac <=> Pyruvate + N-Acetyl-D-mannosamine in the cytosol. N-Acetylneuraminate pyruvate-lyase (EC 4.1.3.3), encoded by peg.498.
- D-Glucosamine1-phosphate <=> D-Glucosamine phosphate in the cytosol. D-Glucosamine 1-phosphate 1,6-phosphomutase (EC 5.4.2.10), encoded by (peg.1980) or (peg.2302).

Genes: peg.104, peg.501, peg.1934, peg.215, peg.1991, peg.498, peg.1980, peg.2302